RaH1_transposed_filled_constrained (YahyaFarooqi/AntiGEM): Citric Acid Cycle
Organism: Bacillus subtilis subsp. subtilis str. 168
5 reactions and 10 genes.
The model file names no subsystems; reactions are grouped by the subsystem or pathway that their identifiers have in BiGG, VMH, KEGG or MetaCyc, so a group may be only a fragment of its pathway.

1. 2-Oxogluterate dehydrogenase (AKGDH), EC 1.2.1.52, 2.3.1.61, 1.8.1.4, 1.2.4.2
   2-Oxoglutarate + Coenzyme A + Nicotinamide adenine dinucleotide => CO2 + Nicotinamide adenine dinucleotide - reduced + Succinyl-CoA  (cytosol)
   Genes: odhA [BSU19370] and odhB [BSU19360] and pdhD [BSU14610]

2. Succinyl-CoA synthetase (ADP-forming) (SUCOAS), EC 6.2.1.5
   ATP + Coenzyme A + Succinate <=> ADP + Phosphate + Succinyl-CoA  (cytosol)
   Genes: sucC [BSU16090] and sucD [BSU16100]

3. Succinate dehydrogenase (SUCD1), EC 1.3.5.1
   Flavin adenine dinucleotide oxidized + Succinate <=> Flavin adenine dinucleotide reduced + Fumarate  (cytosol)
   Genes: sdhC [BSU28450] and sdhA [BSU28440] and sdhB [BSU28430]

4. Fumarase (FUM), EC 4.2.1.2
   Fumarate + H2O <=> L-Malate  (cytosol)
   Genes: fumC [BSU33040]

5. Malate dehydrogenase (MDH), EC 1.1.1.37, 1.1.1.299
   L-Malate + Nicotinamide adenine dinucleotide <=> H+ + Nicotinamide adenine dinucleotide - reduced + Oxaloacetate  (cytosol)
   Genes: mdh [BSU29120]

Genes: odhA, odhB, pdhD, fumC, mdh, sdhC, sdhA, sdhB, sucC, sucD